One subsystem of Lactobacillus delbrueckii subsp. bulgaricus strain DSM 20080 (Tjmoutinho/Lactobacillus), a genome-scale metabolic model of Lactobacillus delbrueckii subsp. bulgaricus: 11 reactions and 7 genes.
The model file names no subsystems; reactions are grouped by the subsystem or pathway that their identifiers have in BiGG, VMH, KEGG or MetaCyc, so a group may be only a fragment of its pathway.

reaction | equation | compartment | EC | gene rule | PMID
5-methyltetrahydrofolate:NADP+ oxidoreductase | NADP + 5-Methyltetrahydrofolate <-> NADPH + H+ + 5-10-Methylenetetrahydrofolate | cytosol | 1.5.1.20 | 1585_._24_._peg_._1256 | -
5,10-methylenetetrahydrofolate:NADP+ oxidoreductase | NADP + 5-10-Methylenetetrahydrofolate <-> NADPH + 5-10-Methenyltetrahydrofolate | cytosol | 1.5.1.5 | 1585_._24_._peg_._1358 and 1585_._24_._peg_._1358 | -
5,10-Methenyltetrahydrofolate 5-hydrolase(decyclizing) | H2O + 5-10-Methenyltetrahydrofolate <-> H+ + 10-Formyltetrahydrofolate | cytosol | 3.5.4.9 | 1585_._24_._peg_._948 or (1585_._24_._peg_._1358 and 1585_._24_._peg_._1358) | -
Formate:tetrahydrofolate ligase (ADP-forming) | ATP + Formate + Tetrahydrofolate <-> ADP + Phosphate + 10-Formyltetrahydrofolate | cytosol | 6.3.4.3 | 1585_._24_._peg_._948 | -
rxn03005 | 2 H+ + Tetrahydrofolate + N-Formyl-GAR <-> H2O + 5-10-Methenyltetrahydrofolate + GAR | cytosol | 2.1.2.2 | 1585_._24_._peg_._1370 | -
S-Aminomethyldihydrolipoylprotein:(6S)-tetrahydrofolate aminomethyltransferase (ammonia-forming) | H2O + 5-10-Methenyltetrahydrofolate <-> H+ + 5-Formyltetrahydrofolate | cytosol | 2.1.2.10 | 1585_._24_._peg_._1370 | -
5-Formyltetrahydrofolate:L-glutamate N-formiminotransferase | L-Glutamate + 5-Formyltetrahydrofolate <-> H+ + Tetrahydrofolate + N-Formyl-L-glutamate | cytosol | 2.1.2.5 | 1585_._24_._peg_._1344 | -
5,6,7,8-Tetrahydrofolate:NADP+ oxidoreductase | NADP + Tetrahydrofolate <-> NADPH + H+ + Dihydrofolate | cytosol | 1.5.1.3 | 1585_._24_._peg_._754 | -
Dihydrofolate:NADP+ oxidoreductase | NADP + Dihydrofolate <-> NADPH + H+ + Folate | cytosol | 1.5.1.3 | 1585_._24_._peg_._754 | -
5-Formyltetrahydrofolate cyclo-ligase (ADP-forming) | ATP + 5-Formyltetrahydrofolate -> ADP + Phosphate + 5-10-Methenyltetrahydrofolate | cytosol | 6.3.3.2 | 1585_._24_._peg_._1412 | -
5-methyltetrahydrofolate:NAD+ oxidoreductase | NAD + 5-Methyltetrahydrofolate <-> NADH + H+ + 5-10-Methylenetetrahydrofolate | cytosol | 1.5.1.20 | 1585_._24_._peg_._1256 | -

Subsystem: One carbon pool by folate